762966.3 (emmamglass/ProbioticsAndWomensHealth): Phenylalanine metabolism
Organism: Parasutterella excrementihominis YIT 11859
10 reactions and 25 genes.
The model file names no subsystems; reactions are grouped by the subsystem or pathway that their identifiers have in BiGG, VMH, KEGG or MetaCyc, so a group may be only a fragment of its pathway.
Identifiers like bbay:A4V04_13095 are KEGG genes, often of other species, which seem to stand in for this genome's matching genes.

1. Phenylalanine Transaminase (rxn38254_c), EC 2.6.1.1, 2.6.1.5, 2.6.1.57
   L-Glutamate + Phenylpyruvate ⇌ 2-Oxoglutarate + L-Phenylalanine  (cytosol)
   Genes: bbay:A4V04_13095 or bbay:A4V04_02645 or gqu:AWC35_24010 or bbay:A4V04_01485

2. L-Phenylalanine Carboxy-Lyase (Phenylethylamine-Forming) (rxn00497_c), EC 4.1.1.28, 4.1.1.53
   L-Phenylalanine + H+ → Phenethylamine + CO2  (cytosol)
   Genes: mag:amb2852

3. N-Benzoylglycine amidohydrolase (rxn01037_c), EC 3.5.1.32
   Hippurate + H2O ⇌ Benzoate + Glycine  (cytosol)
   Genes: ccup:BKK81_15095 or vpd:VAPA_1c14260 or bapi:BBC0122_000740 or haa:A5892_06050 or xyk:GT347_23265 or mesp:C1M53_17255 or koe:A225_1498 or rhr:CKA34_23265

4. 2,3-Dehydroadipyl-Coa Hydratase (rxn37816_c), EC 4.2.1.17
   (3S)-3-Hydroxyadipyl-CoA ⇌ 5-Carboxy-2-pentenoyl-CoA + H2O  (cytosol)
   Genes: pmos:O165_024265 or dex:HWD60_13890

5. 2-phenylacetamide amidohydrolase (rxn32389_c), EC 3.5.1.4
   2-Phenylacetamide + H2O + H+ ⇌ NH3 + PACT  (cytosol)
   Genes: bbay:A4V04_08635 or lagg:B0E33_10030

6. Phenylacetate-Coa Ligase (rxn30045_c), EC 6.2.1.30
   CoA + PACT + ATP → Phenylacetyl-CoA + PPi + AMP + 2 H+  (cytosol)
   Genes: dba:Dbac_1405

7. phenylacetyl-CoA:quinone oxidoreductase (rxn04999_c), EC 1.17.5.1
   H2O + 2 Chinone + Phenylacetyl-CoA ⇌ Phenylglyoxylyl-CoA + 2 Quinol  (cytosol)
   Genes: azd:CDA09_15505 or azi:AzCIB_2846 or tak:Tharo_1296 or azi:AzCIB_2844 or azo:azo1947 or acom:CEW83_03760 or magx:XM1_2735

8. phenylglyoxylyl-CoA hydrolase (rxn05047_c), EC 3.1.2.25
   H2O + Phenylglyoxylyl-CoA → Benzoylformate + CoA + H+  (cytosol)
   Genes: azd:CDA09_15505 or azi:AzCIB_2846 or tak:Tharo_1296 or azi:AzCIB_2844 or azo:azo1947 or acom:CEW83_03760 or magx:XM1_2735

9. 2-oxopent-4-enoate hydratase (rxn01893_c), EC 4.2.1.80
   Oxopent-4-enoate + H2O ⇌ 4-Hydroxy-2-oxovalerate  (cytosol)

10. 4-Hydroxy-2-Oxopentanoate Pyruvate-Lyase (Acetaldehyde-Forming) (rxn00540_c), EC 4.1.3.39
   Pyruvate + Acetaldehyde ⇌ 4-Hydroxy-2-oxovalerate  (cytosol)